One subsystem of 1218173.9 (emmamglass/ProbioticsAndWomensHealth), a genome-scale metabolic model of Alkalihalobacillus alcalophilus ATCC 27647 = CGMCC 1.3604: 9 reactions and 32 genes.
The model file names no subsystems; reactions are grouped by the subsystem or pathway that their identifiers have in BiGG, VMH, KEGG or MetaCyc, so a group may be only a fragment of its pathway.
Identifiers like mno:Mnod_1799 are KEGG genes, often of other species, which seem to stand in for this genome's matching genes.

- Selenate + ATP ⇌ Adenylylselenate + PPi in the cytosol. ATP:selenate adenylyltransferase (EC 2.7.7.4), encoded by mno:Mnod_1799 or ctyk:CTK_C12920 or bpf:BpOF4_14380 or pmob:HG718_01310 or gur:Gura_3828 or bob:GN304_01215 or ard:AXF14_08525 or ali:AZOLI_0769.
- Selenite + 3 NADPH + 4 H+ ⇌ Selenide + 3 H2O + 3 NADP in the cytosol. Hydrogen selenide:NADP+ oxidoreductase (EC 1.8.1.-, 1.8.1.9), encoded by mauu:NCTC10437_03774 or bon:A361_26455 or cte:CT1512 or bpf:BpOF4_15275 or nom:AAT17_03620 or bpf:BpOF4_05340 or asoc:CB4_03538 or plt:Plut_1516 or apib:G8C43_00920 or elm:ELI_0642.
- H2O + ATP + Selenide ⇌ Selenophosphate + Phosphate + AMP + H+ in the cytosol. Selenide,Water Dikinase (EC 2.7.9.3), encoded by ctae:BGI42_03150 or yan:AYJ57_15060.
- L-Seryl-tRNA(Sec) + Selenophosphate ⇌ L-Selenocysteinyl-tRNA(Sec) + Phosphate + 2 H+ in the cytosol. Selenocysteine synthase (EC 2.9.1.1), encoded by grc:GI584_23320.
- Methylselenic acid + 2 NADPH + 3 H+ ⇌ Methaneselenol + 2 H2O + 2 NADP in the cytosol. methaneselenol:NADP+ oxidoreductase (EC 1.8.1.9), encoded by mauu:NCTC10437_03774 or bon:A361_26455 or cte:CT1512 or bpf:BpOF4_15275 or nom:AAT17_03620 or bpf:BpOF4_05340 or asoc:CB4_03538 or plt:Plut_1516 or apib:G8C43_00920 or elm:ELI_0642.
- Selenomethionine + H2O ⇌ Methaneselenol + NH3 + 2-Oxobutyrate in the cytosol. Selenomethionine methanethiol-lyase (deaminating) (EC 4.4.1.1, 4.4.1.11), encoded by ppun:PP4_08180 or cbi:CLJ_B0032.
- Selenocysteine + O-Phosphorylhomoserine ⇌ Selenocystathionine + Phosphate in the cytosol. O-phosphorylhomoserine phosphate-lyase (adding selenocysteine) (EC 2.5.1.48), encoded by bkw:BkAM31D_10850 or oih:OB2949.
- H2O + Selenocystathionine ⇌ NH3 + Pyruvate + Selenohomocysteine in the cytosol. Selenocystathionine L-homocysteine-lyase (deaminating) (EC 4.4.1.8), encoded by fia:NA23_01565 or bkw:BkAM31D_19280 or fno:Fnod_0217.
- 5-Methyltetrahydropteroyltri-L-glutamate + Selenohomocysteine ⇌ Tetrahydropteroyltri-L-glutamate + Selenomethionine in the cytosol. 5-methyltetrahydropteroyltri-L-glutamate:L-selenohomocysteine Se-methyltransferase (EC 2.1.1.13, 2.1.1.14), encoded by daa:AKL17_2636 or bkw:BkAM31D_10640 or bkw:BkAM31D_10860 or lyg:C1N55_02940.

Subsystem: Selenocompound metabolism